One subsystem of Path2Models BMID000000140746, a genome-scale metabolic model of Citrobacter rodentium (strain ICC168): 14 reactions and 22 genes.
The model assigns no subsystems; reactions are grouped by the KEGG pathway of their KEGG reaction, so a group may be only a fragment of its pathway. Arrows are two-way because the pipeline did not curate directions.

- H(+) + UDP-N-acetylmuramoyl-L-alanyl-D-glutamyl-6-carboxy-L-lysyl-D-alanyl-D-alanine + ADP + phosphate <-> UDP-N-acetylmuramoyl-L-alanyl-D-gamma-glutamyl-meso-2,6-diaminoheptanedioate(4-) + ATP + D-alanyl-D-alanine in the intracellular. UDP-N-acetylmuramoyl-L-alanyl-D-glutamyl-meso-2,6-diaminoheptanedioate:D-alanyl-D-alanine ligase(ADP-forming) (EC 6.3.2.10, 6.3.2.15), encoded by ROD_00921 or MetaCyc_GJIG_99_MONOMER.
- H(+) + D-alanyl-D-alanine + ADP + phosphate <-> 2 D-alanine zwitterion + ATP in the intracellular. D-alanine:D-alanine ligase (ADP-forming) (EC 6.3.2.4), encoded by ROD_00981 or ROD_04231 or MetaCyc_GJIG_438_MONOMER or MetaCyc_GJIG_105_MONOMER.
- H(+) + ADP + UDP-N-acetyl-alpha-D-muramoyl-L-alanyl-gamma-D-glutamyl-L-lysyl-D-alanyl-D-alanine + phosphate <-> ATP + D-alanyl-D-alanine + UDP-N-acetylmuramoyl-L-alanyl-D-gamma-glutamyl-L-lysine(3-) in the intracellular. UDP-N-acetylmuramoyl-L-alanyl-D-glutamyl-L-lysine:alanyl-D-alanine ligase (ADP-forming) (EC 6.3.2.10), encoded by ROD_00921.
- H(+) + UDP-N-acetylmuramoyl-L-alanyl-D-gamma-glutamyl-meso-2,6-diaminoheptanedioate(4-) + ADP + phosphate <-> ATP + meso-2,6-diaminopimelic acid dizwitterion + UDP-N-acetylmuramoyl-L-alanyl-D-glutamate(4-) in the intracellular. UDP-N-acetylmuramoyl-L-alanyl-D-glutamate:(L)-meso-2,6-diaminoheptanedioate gamma-ligase (ADP-forming) (EC 6.3.2.13), encoded by ROD_00911 or MetaCyc_GJIG_98_MONOMER.
- H(+) + ADP + phosphate + UDP-N-acetylmuramoyl-L-alanyl-D-glutamate(4-) <-> UDP-N-acetylmuramoyl-L-alaninate(3-) + ATP + D-glutamate in the intracellular. UDP-N-acetylmuramoyl-L-alanine:D-glutamate ligase(ADP-forming) (EC 6.3.2.9), encoded by ROD_00941 or MetaCyc_GJIG_101_MONOMER.
- H(+) + UDP-N-acetylmuramoyl-L-alaninate(3-) + ADP + phosphate <-> ATP + L-alanine zwitterion + UDP-N-acetyl-alpha-D-muramate in the intracellular. UDP-N-acetylmuramate:L-alanine ligase (ADP-forming) (EC 6.3.2.8), encoded by ROD_00971 or MetaCyc_GJIG_104_MONOMER.
- H(+) + NADH(2-) + UDP-N-acetyl-3-O-(1-carboxylatovinyl)-alpha-D-glucosamine <-> UDP-N-acetyl-alpha-D-muramate + NAD(+) in the intracellular. UDP-N-acetylmuramate:NADP+ oxidoreductase (EC 1.1.1.158), encoded by ROD_37771.
- H(+) + UDP-N-acetyl-3-O-(1-carboxylatovinyl)-alpha-D-glucosamine + NADPH <-> NADP(+) + UDP-N-acetyl-alpha-D-muramate in the intracellular. UDP-N-acetylmuramate:NADP+ oxidoreductase (EC 1.1.1.158), encoded by ROD_37771 or MetaCyc_GJIG_3805_MONOMER.
- H2O + Undecaprenyl diphosphate <-> H(+) + ditrans,octacis-undecaprenyl phosphate + phosphate in the intracellular. undecaprenyl-diphosphate phosphohydrolase (EC 3.6.1.27), encoded by ROD_36021 or MetaCyc_GJIG_3625_MONOMER.
- undecaprenyldiphosphonato-N-acetylmuramoyl-L-alanyl-D-gamma-glutamyl-L-lysyl-D-alanyl-D-alanine + UMP(2-) <-> UDP-N-acetyl-alpha-D-muramoyl-L-alanyl-gamma-D-glutamyl-L-lysyl-D-alanyl-D-alanine + ditrans,octacis-undecaprenyl phosphate in the intracellular. UDPMurAc(oyl-L-Ala-D-gamma-Glu-L-Lys-D-Ala-D-Ala):undecaprenyl-phosphate phospho-N-acetylmuramoyl-pentapeptide-transferase (EC 2.7.8.13), encoded by ROD_00931.
- UDP-N-acetylmuramoyl-L-alanyl-D-glutamyl-6-carboxy-L-lysyl-D-alanyl-D-alanine + ditrans,octacis-undecaprenyl phosphate <-> N-acetylmuramoyl-L-alanyl-D-glutamyl-meso-2,6-diaminopimelyl-D-alanyl-D-alanine-diphosphoundecaprenol + UMP(2-) in the intracellular. UDP-N-acetylmuramoyl-L-alanyl-gamma-D-glutamyl-meso-2,6-diaminopimeloyl-D-alanyl-D-alanine:undecaprenyl-phosphate phospho-N-acetylmuramoyl-pentapeptide-transferase (EC 2.7.8.13), encoded by ROD_00931 or MetaCyc_GJIG_100_MONOMER.
- H(+) + N-acetylmuramoyl-L-alanyl-D-glutamyl-meso-2,6-diaminopimelyl-D-alanyl-D-alanine-diphosphoundecaprenyl-N-acetylglucosamine + UDP <-> N-acetylmuramoyl-L-alanyl-D-glutamyl-meso-2,6-diaminopimelyl-D-alanyl-D-alanine-diphosphoundecaprenol + UDP-N-acetyl-alpha-D-glucosamine(2-) in the intracellular. UDP-N-acetyl-D-glucosamine:undecaprenyl-diphospho-N-acetylmuramoyl-L-alanyl-gamma-D-glutamyl-meso-2,6-diaminopimeloyl-D-alanyl-D-alanine 4-beta-N-acetylglucosaminlytransferase (EC 2.4.1.227), encoded by ROD_00961 or MetaCyc_GJIG_103_MONOMER.
- UDP-N-acetyl-alpha-D-glucosamine(2-) + phosphoenolpyruvate <-> UDP-N-acetyl-3-O-(1-carboxylatovinyl)-alpha-D-glucosamine + phosphate in the intracellular. Phosphoenolpyruvate:UDP-N-acetyl-D-glucosamine 1-carboxyvinyl-transferase (EC 2.5.1.7), encoded by ROD_46311 or MetaCyc_GJIG_4684_MONOMER.
- H(+) + undecaprenyldiphosphonato-N-acetyl-(N-acetylglucosaminyl)muramoyl-L-alanyl-gamma-D-glutamyl-L-lysyl-D-alanyl-D-alanine + UDP <-> undecaprenyldiphosphonato-N-acetylmuramoyl-L-alanyl-D-gamma-glutamyl-L-lysyl-D-alanyl-D-alanine + UDP-N-acetyl-alpha-D-glucosamine(2-) in the intracellular. UDP-N-acetyl-D-glucosamine:N-acetyl-alpha-D-muramyl(oyl-L-Ala-gamma-D-Glu-L-Lys-D-Ala-D-Ala)-diphosphoundecaprenol 4-beta-N-acetylglucosaminlytransferase (EC 2.4.1.227), encoded by ROD_00961 or MetaCyc_GJIG_103_MONOMER.

Genes: ROD_00921, MetaCyc_GJIG_99_MONOMER, ROD_00911, MetaCyc_GJIG_98_MONOMER, ROD_00971, MetaCyc_GJIG_104_MONOMER, ROD_00941, MetaCyc_GJIG_101_MONOMER, ROD_00981, ROD_04231, MetaCyc_GJIG_438_MONOMER, MetaCyc_GJIG_105_MONOMER, ROD_46311, MetaCyc_GJIG_4684_MONOMER, ROD_37771, MetaCyc_GJIG_3805_MONOMER, ROD_36021, MetaCyc_GJIG_3625_MONOMER, ROD_00961, MetaCyc_GJIG_103_MONOMER, ROD_00931, MetaCyc_GJIG_100_MONOMER

Subsystem: Peptidoglycan biosynthesis